# Biosynthesis of secondary metabolites - Brevibacterium spongiae (part 3 of 3)
KEGG pathway bspo01110
Organism: Brevibacterium spongiae (Prokaryotes > Bacteria > Actinomycetota > Brevibacterium)
Derived from the reference map by orthology, which does not show that the pathway is active here.

Further reactions:
- sn-Glycerol 3-phosphate <=> Glycerone phosphate. sn-Glycerol 3-phosphate + NADP+ <=> Glycerone phosphate + NADPH + H+ (R00844, EC 1.1.1.94). Catalysed by glycerol-3-phosphate dehydrogenase (NAD(P)+): L1F31_12325.
- sn-Glycerol 3-phosphate <=> Glycerone phosphate. sn-Glycerol 3-phosphate + FAD <=> Glycerone phosphate + FADH2 (R00848, EC 1.1.5.3). Catalysed by glycerol-3-phosphate dehydrogenase: L1F31_00825, L1F31_05475.
- D-Ribulose 5-phosphate <=> D-Xylulose 5-phosphate (R01529, EC 5.1.3.1). Catalysed by ribulose-phosphate 3-epimerase: rpe (L1F31_10085).
- 2-Polyprenyl-6-methoxy-1,4-benzoquinone <=> 2-Polyprenyl-3-methyl-6-methoxy-1,4-benzoquinone. 2-Polyprenyl-6-methoxy-1,4-benzoquinone + S-Adenosyl-L-methionine <=> 2-Polyprenyl-3-methyl-6-methoxy-1,4-benzoquinone + S-Adenosyl-L-homocysteine (R08774). Catalysed by demethylmenaquinone methyltransferase / 2-methoxy-6-polyprenyl-1,4-benzoquinol methylase: L1F31_05660.
- D-Fructose 6-phosphate <=> D-Fructose 1,6-bisphosphate. ATP + D-Fructose 6-phosphate <=> ADP + D-Fructose 1,6-bisphosphate (R00756, EC 2.7.1.11). Catalysed by ATP-dependent phosphofructokinase / diphosphate-dependent phosphofructokinase: L1F31_05905.
- D-Fructose 1,6-bisphosphate <=> Glycerone phosphate + D-Glyceraldehyde 3-phosphate (R01068, EC 4.1.2.13). Catalysed by fructose-bisphosphate aldolase, class II: fbaA (L1F31_16885).
- D-Glyceraldehyde 3-phosphate <=> Glycerone phosphate (R01015, EC 5.3.1.1). Catalysed by triosephosphate isomerase (TIM): tpiA (L1F31_09885).
- D-Glyceraldehyde 3-phosphate <=> 3-Phospho-D-glyceroyl phosphate. D-Glyceraldehyde 3-phosphate + Orthophosphate + NAD+ <=> 3-Phospho-D-glyceroyl phosphate + NADH + H+ (R01061, EC 1.2.1.12). Catalysed by glyceraldehyde 3-phosphate dehydrogenase (phosphorylating): gap (L1F31_09895), L1F31_10485, gap (L1F31_15950).
- D-Glyceraldehyde 3-phosphate + D-Fructose 6-phosphate <=> D-Erythrose 4-phosphate + D-Xylulose 5-phosphate. D-Fructose 6-phosphate + D-Glyceraldehyde 3-phosphate <=> D-Erythrose 4-phosphate + D-Xylulose 5-phosphate (R01067, EC 2.2.1.1). Catalysed by transketolase: tkt (L1F31_09865).
- D-Glyceraldehyde 3-phosphate + Sedoheptulose 7-phosphate <=> D-Xylulose 5-phosphate + D-Ribose 5-phosphate. Sedoheptulose 7-phosphate + D-Glyceraldehyde 3-phosphate <=> D-Ribose 5-phosphate + D-Xylulose 5-phosphate (R01641, EC 2.2.1.1). Catalysed by transketolase: tkt.
- D-Ribose 5-phosphate <=> 5-Phospho-alpha-D-ribose 1-diphosphate. ATP + D-Ribose 5-phosphate <=> AMP + 5-Phospho-alpha-D-ribose 1-diphosphate (R01049, EC 2.7.6.1). Catalysed by ribose-phosphate pyrophosphokinase: L1F31_06380.
- D-Ribose 5-phosphate <=> D-Ribulose 5-phosphate (R01056, EC 5.3.1.6). Catalysed by ribose 5-phosphate isomerase B: L1F31_08485.
- D-Glyceraldehyde 3-phosphate + Sedoheptulose 7-phosphate <=> D-Erythrose 4-phosphate + D-Fructose 6-phosphate. Sedoheptulose 7-phosphate + D-Glyceraldehyde 3-phosphate <=> D-Erythrose 4-phosphate + D-Fructose 6-phosphate (R08575, EC 2.2.1.2). Catalysed by transaldolase: tal (L1F31_09870).
- D-Fructose 6-phosphate <=> D-Fructose 1,6-bisphosphate. D-Fructose 1,6-bisphosphate + H2O <=> D-Fructose 6-phosphate + Orthophosphate (R00762, EC 3.1.3.11). Catalysed by fructose-1,6-bisphosphatase II: glpX (L1F31_07415).
- D-Fructose 6-phosphate <=> D-Fructose 1,6-bisphosphate. Diphosphate + D-Fructose 6-phosphate <=> Orthophosphate + D-Fructose 1,6-bisphosphate (R00764, EC 2.7.1.90). Catalysed by ATP-dependent phosphofructokinase / diphosphate-dependent phosphofructokinase: L1F31_05905.
- L-2-Aminoadipate <=> 2-Oxoadipate. L-2-Aminoadipate + 2-Oxoglutarate <=> 2-Oxoadipate + L-Glutamate (R01939, EC 2.6.1.39). Catalysed by 2-aminoadipate transaminase: L1F31_03460.
- 2-Oxoadipate <=> Glutaryl-CoA. 2-Oxoadipate + CoA + NAD+ <=> Glutaryl-CoA + CO2 + NADH + H+ (R01933, EC 1.2.1.-). Catalysed by dihydrolipoyl dehydrogenase: lpdA.
- Glutaryl-CoA <=> Crotonoyl-CoA. Glutaryl-CoA + Electron-transferring flavoprotein <=> Crotonoyl-CoA + Reduced electron-transferring flavoprotein + CO2 (R02488, EC 1.3.8.6). Catalysed by glutaryl-CoA dehydrogenase: L1F31_04000, L1F31_12065.
- Indole <=> L-Tryptophan. L-Serine + Indole <=> L-Tryptophan + H2O (R00674, EC 4.2.1.20). Catalysed by tryptophan synthase alpha chain: trpA; tryptophan synthase beta chain: trpB.
- L-Arginine <=> Agmatine. L-Arginine <=> Agmatine + CO2 (R00566, EC 4.1.1.19). Catalysed by arginine decarboxylase: L1F31_18075.
- Agmatine <=> N-Carbamoylputrescine. Agmatine + H2O <=> N-Carbamoylputrescine + Ammonia (R01416, EC 3.5.3.12). Catalysed by agmatine deiminase: L1F31_17180.
- Propanoyl-CoA <=> (S)-Methylmalonyl-CoA. ATP + Propanoyl-CoA + HCO3- <=> ADP + Orthophosphate + (S)-Methylmalonyl-CoA (R01859, EC 6.4.1.3). Catalysed by acetyl-CoA/propionyl-CoA/long-chain acyl-CoA carboxylase, biotin carboxylase, biotin carboxyl carrier protein: L1F31_07350, L1F31_12915; propionyl-CoA/long-chain acyl-CoA carboxylase carboxyl transferase subunit: L1F31_07055.
- Prephenate <=> 3-(4-Hydroxyphenyl)pyruvate. Prephenate + NAD+ <=> 3-(4-Hydroxyphenyl)pyruvate + CO2 + NADH + H+ (R01728, EC 1.3.1.12). Catalysed by prephenate dehydrogenase: L1F31_11105.
- Isocitrate <=> Oxalosuccinate. Isocitrate + NADP+ <=> Oxalosuccinate + NADPH + H+ (R01899, EC 1.1.1.42). Catalysed by isocitrate dehydrogenase: L1F31_07930.
- Oxalosuccinate <=> 2-Oxoglutarate. Oxalosuccinate <=> 2-Oxoglutarate + CO2 (R00268, EC 1.1.1.42). Catalysed by isocitrate dehydrogenase: L1F31_07930.
- (S)-Malate <=> Oxaloacetate. (S)-Malate + Quinone <=> Oxaloacetate + Hydroquinone (R00361, EC 1.1.5.4). Catalysed by malate dehydrogenase (quinone): L1F31_04590, L1F31_06620.
- (S)-Malate <=> Fumarate. (S)-Malate <=> Fumarate + H2O (R01082, EC 4.2.1.2). Catalysed by fumarate hydratase, class I: L1F31_01530; fumarate hydratase, class II: L1F31_07405.
- D-Glucose 1-phosphate <=> alpha-D-Glucose 6-phosphate (R00959, EC 5.4.2.2). Catalysed by phosphoglucomutase: pgm (L1F31_02800).
- alpha-D-Glucose 6-phosphate <=> beta-D-Glucose 6-phosphate (R02739, EC 5.3.1.9). Catalysed by glucose-6-phosphate isomerase: L1F31_09875.
- 6-Phospho-D-gluconate <=> D-Ribulose 5-phosphate. 6-Phospho-D-gluconate + NADP+ <=> D-Ribulose 5-phosphate + CO2 + NADPH + H+ (R01528, EC 1.1.1.44). Catalysed by 6-phosphogluconate dehydrogenase: gndA (L1F31_13425).
- 6-Phospho-D-gluconate <=> D-Ribulose 5-phosphate. 6-Phospho-D-gluconate + NAD+ <=> D-Ribulose 5-phosphate + CO2 + NADH + H+ (R10221, EC 1.1.1.343). Catalysed by 6-phosphogluconate dehydrogenase: gndA.
- alpha-D-Glucose 6-phosphate <=> beta-D-Fructose 6-phosphate (R02740, EC 5.3.1.9). Catalysed by glucose-6-phosphate isomerase: L1F31_09875.
- alpha-D-Glucose 6-phosphate <=> D-Fructose 6-phosphate (R13199, EC 5.3.1.9). Catalysed by glucose-6-phosphate isomerase: L1F31_09875.
- D-Glucose 1-phosphate <=> D-Glucose 6-phosphate (R08639, EC 5.4.2.2). Catalysed by phosphoglucomutase: pgm.
- D-Glucose 6-phosphate <=> D-Glucose. ATP + D-Glucose <=> ADP + D-Glucose 6-phosphate (R00299, EC 2.7.1.2). Catalysed by glucokinase: L1F31_03365.
- D-Gluconic acid <=> 6-Phospho-D-gluconate. ATP + D-Gluconic acid <=> ADP + 6-Phospho-D-gluconate (R01737, EC 2.7.1.12). Catalysed by gluconokinase: L1F31_13430.
- D-Glucose 6-phosphate <=> D-Fructose 6-phosphate (R00771, EC 5.3.1.9). Catalysed by glucose-6-phosphate isomerase: L1F31_09875.
- D-Glucose 6-phosphate <=> 1D-myo-Inositol 3-phosphate (R07324, EC 5.5.1.4). Catalysed by myo-inositol-1-phosphate synthase: L1F31_06545.
- 1D-myo-Inositol 3-phosphate <=> myo-Inositol. 1D-myo-Inositol 3-phosphate + H2O <=> myo-Inositol + Orthophosphate (R01187, EC 3.1.3.25). Catalysed by myo-inositol-1(or 4)-monophosphatase: L1F31_02340.
- myo-Inositol <=> 2,4,6/3,5-Pentahydroxycyclohexanone. myo-Inositol + NAD+ <=> 2,4,6/3,5-Pentahydroxycyclohexanone + NADH + H+ (R01183, EC 1.1.1.18). Catalysed by myo-inositol 2-dehydrogenase / D-chiro-inositol 1-dehydrogenase: L1F31_16105.
- L-Homoserine <=> O-Succinyl-L-homoserine. Succinyl-CoA + L-Homoserine <=> CoA + O-Succinyl-L-homoserine (R01777, EC 2.3.1.46). Catalysed by homoserine O-acetyltransferase/O-succinyltransferase: L1F31_09665.
- O-Succinyl-L-homoserine <=> Succinate + L-Cystathionine. O-Succinyl-L-homoserine + L-Cysteine <=> L-Cystathionine + Succinate (R03260, EC 2.5.1.48). Catalysed by cystathionine gamma-synthase: L1F31_14980, L1F31_16735.
- Succinate <=> Succinyl-CoA. ATP + Succinate + CoA <=> ADP + Orthophosphate + Succinyl-CoA (R00405, EC 6.2.1.5). Catalysed by succinyl-CoA synthetase alpha subunit: sucD (L1F31_13050); succinyl-CoA synthetase beta subunit: sucC (L1F31_13055).
- Succinate <=> Fumarate. Quinone + Succinate <=> Hydroquinone + Fumarate (R02164, EC 1.3.5.1). Catalysed by succinate dehydrogenase flavoprotein subunit: L1F31_02680, sdhA (L1F31_13115); succinate dehydrogenase iron-sulfur subunit: L1F31_13120; succinate dehydrogenase cytochrome b subunit: sdhC (L1F31_13105); succinate dehydrogenase membrane anchor subunit: L1F31_13110.
- Succinate <=> Succinyl-CoA. Succinyl-CoA + Acetate <=> Acetyl-CoA + Succinate (R10343, EC 2.8.3.18). Catalysed by succinyl-CoA:acetate CoA-transferase: L1F31_06870.
- L-Threonine <=> Glycine. L-Threonine <=> Glycine + Acetaldehyde (R00751, EC 4.1.2.48). Catalysed by threonine aldolase: L1F31_13045.
- L-Threonine <=> 2-Oxobutanoate. L-Threonine <=> 2-Oxobutanoate + Ammonia (R00996, EC 4.3.1.19). Catalysed by threonine dehydratase: L1F31_00730, ilvA.
- gamma-Carotene <=> Chlorobactene. gamma-Carotene + 2 Acceptor <=> Chlorobactene + 2 Reduced acceptor (R07541, EC 1.3.99.39). Catalysed by carotenoid phi-ring synthase / carotenoid chi-ring synthase: L1F31_14200, L1F31_14550.
- beta-Citronellol <=> (R)-(+)-Citronellal. beta-Citronellol + NAD+ <=> (R)-(+)-Citronellal + NADH + H+ (R10125, EC 1.1.1.-). Catalysed by citronellol/citronellal dehydrogenase: L1F31_02000.
- Penicillin <=> 6-Aminopenicillanate. Penicillin + H2O <=> Carboxylate + 6-Aminopenicillanate (R02170, EC 3.5.1.11). Catalysed by penicillin G amidase: L1F31_10615.
- Penicillin <=> Penicilloic acid. Penicillin + H2O <=> Penicilloic acid (R06363, EC 3.5.2.6). Catalysed by beta-lactamase class A: L1F31_15635.
- Fe-coproporphyrin III <=> Coproporphyrin III. Fe-coproporphyrin III + 2 H+ <=> Coproporphyrin III + Fe2+ (R11329, EC 4.99.1.9). Catalysed by protoporphyrin/coproporphyrin ferrochelatase: L1F31_10750.
- Aminofructose 6-phosphate <=> Iminoerythrose 4-phosphate. Aminofructose 6-phosphate + D-Ribose 5-phosphate <=> Iminoerythrose 4-phosphate + Sedoheptulose 7-phosphate (R06590, EC 2.2.1.1). Catalysed by transketolase: tkt.
- Cadaverine <=> 5-Aminopentanal. Cadaverine + H2O + Oxygen <=> 5-Aminopentanal + Ammonia + Hydrogen peroxide (R06740, EC 1.4.3.21). Catalysed by primary-amine oxidase: L1F31_03970.
- AMP <=> ADP. ATP + AMP <=> 2 ADP (R00127, EC 2.7.4.3). Catalysed by adenylate kinase: L1F31_06075.
- IMP <=> 1-(5'-Phosphoribosyl)-5-formamido-4-imidazolecarboxamide. IMP + H2O <=> 1-(5'-Phosphoribosyl)-5-formamido-4-imidazolecarboxamide (R01127, EC 3.5.4.10). Catalysed by phosphoribosylaminoimidazolecarboxamide formyltransferase / IMP cyclohydrolase: purH (L1F31_06345).
- IMP <=> Xanthosine 5'-phosphate. IMP + NAD+ + H2O <=> Xanthosine 5'-phosphate + NADH + H+ (R01130, EC 1.1.1.205). Catalysed by IMP dehydrogenase: L1F31_13705, guaB (L1F31_13865).
- Xanthosine 5'-phosphate <=> Xanthine. Xanthosine 5'-phosphate + Diphosphate <=> Xanthine + 5-Phospho-alpha-D-ribose 1-diphosphate (R02142, EC 2.4.2.8). Catalysed by hypoxanthine phosphoribosyltransferase: hpt (L1F31_05285).
- Xanthosine 5'-phosphate <=> Xanthosine. Xanthosine 5'-phosphate + H2O <=> Xanthosine + Orthophosphate (R02719, EC 3.1.3.5). Catalysed by 5'-nucleotidase: L1F31_05185.
- Xanthosine <=> Xanthine. Xanthosine + H2O <=> Xanthine + D-Ribose (R02143, EC 3.2.2.1). Catalysed by purine nucleosidase: L1F31_07585.
- Xanthosine <=> Xanthine. Xanthosine + Orthophosphate <=> Xanthine + alpha-D-Ribose 1-phosphate (R02297, EC 2.4.2.1). Catalysed by purine-nucleoside phosphorylase: L1F31_13355.
- L-Asparagine <=> L-Aspartate. L-Asparagine + H2O <=> L-Aspartate + Ammonia (R00485, EC 3.5.1.1). Catalysed by L-asparaginase: L1F31_16695.
- Sulfate <=> Adenylyl sulfate. ATP + Sulfate <=> Diphosphate + Adenylyl sulfate (R00529, EC 2.7.7.4). Catalysed by sulfate adenylyltransferase subunit 1: L1F31_02940; sulfate adenylyltransferase subunit 2: L1F31_02935.
- N-Acetylornithine <=> L-Ornithine. N-Acetylornithine + H2O <=> Acetate + L-Ornithine (R00669, EC 3.5.1.16). Catalysed by acetylornithine deacetylase: argE (L1F31_18440).
- Ethanol <=> Acetaldehyde. Ethanol + NADP+ <=> Acetaldehyde + NADPH + H+ (R00746, EC 1.1.1.2). Catalysed by alcohol dehydrogenase (NADP+): L1F31_00350.
- Ethanol <=> Acetaldehyde. Ethanol + NAD+ <=> Acetaldehyde + NADH + H+ (R00754, EC 1.1.1.1). Catalysed by alcohol dehydrogenase: L1F31_12430; alcohol dehydrogenase, propanol-preferring: L1F31_12430, L1F31_01640, adhP (L1F31_05855).
- 5-Phosphoribosylamine <=> 5-Phospho-alpha-D-ribose 1-diphosphate. 5-Phosphoribosylamine + Diphosphate + L-Glutamate <=> L-Glutamine + 5-Phospho-alpha-D-ribose 1-diphosphate + H2O (R01072, EC 2.4.2.14). Catalysed by amidophosphoribosyltransferase: purF (L1F31_03820).
- L-Leucine <=> 4-Methyl-2-oxopentanoate. L-Leucine + 2-Oxoglutarate <=> 4-Methyl-2-oxopentanoate + L-Glutamate (R01090, EC 2.6.1.42). Catalysed by branched-chain amino acid aminotransferase: L1F31_12475.
- Butanoyl-CoA <=> Crotonoyl-CoA. Butanoyl-CoA + FAD <=> FADH2 + Crotonoyl-CoA (R01175, EC 1.3.3.6, 1.3.8.7). Catalysed by acyl-CoA oxidase: L1F31_09660; acyl-CoA dehydrogenase: L1F31_06665, L1F31_11920.
- alpha-D-Glucose <=> beta-D-Glucose (R01602, EC 5.1.3.3). Catalysed by aldose 1-epimerase: L1F31_12385.
- beta-D-Glucose <=> beta-D-Glucose 6-phosphate. ATP + beta-D-Glucose <=> ADP + beta-D-Glucose 6-phosphate (R01600, EC 2.7.1.2). Catalysed by glucokinase: L1F31_03365.
- Apo-[acyl-carrier protein] <=> Acyl-carrier protein. CoA + Apo-[acyl-carrier protein] <=> Adenosine 3',5'-bisphosphate + Acyl-carrier protein (R01625, EC 2.7.8.7). Catalysed by holo-[acyl-carrier protein] synthase: L1F31_13600.
- alpha-D-Glucose <=> alpha-D-Glucose 6-phosphate. ATP + alpha-D-Glucose <=> ADP + alpha-D-Glucose 6-phosphate (R01786, EC 2.7.1.2). Catalysed by glucokinase: L1F31_03365.
- (S)-3-Hydroxybutanoyl-CoA <=> Acetoacetyl-CoA. (S)-3-Hydroxybutanoyl-CoA + NAD+ <=> Acetoacetyl-CoA + NADH + H+ (R01975, EC 1.1.1.35). Catalysed by 3-hydroxyacyl-CoA dehydrogenase / enoyl-CoA hydratase / 3-hydroxybutyryl-CoA epimerase: L1F31_05150.
- N-Acetylornithine <=> N-Acetyl-L-glutamate 5-semialdehyde. N-Acetylornithine + 2-Oxoglutarate <=> N-Acetyl-L-glutamate 5-semialdehyde + L-Glutamate (R02283, EC 2.6.1.11). Catalysed by acetylornithine/N-succinyldiaminopimelate aminotransferase: L1F31_11295.
- Prunasin <=> Mandelonitrile. Prunasin + H2O <=> Mandelonitrile + D-Glucose (R02558, EC 3.2.1.21). Catalysed by beta-glucosidase: L1F31_08705.
- (R,R)-Butane-2,3-diol <=> (R)-Acetoin. (R,R)-Butane-2,3-diol + NAD+ <=> (R)-Acetoin + NADH + H+ (R02946, EC 1.1.1.4). Catalysed by (R,R)-butanediol dehydrogenase / meso-butanediol dehydrogenase / diacetyl reductase: L1F31_01690, L1F31_06720.
- Prunasin <=> Amygdalin. Prunasin + D-Glucose <=> Amygdalin + H2O (R02985, EC 3.2.1.21). Catalysed by beta-glucosidase: L1F31_08705.
- (S)-3-Hydroxybutanoyl-CoA <=> Crotonoyl-CoA. (S)-3-Hydroxybutanoyl-CoA <=> Crotonoyl-CoA + H2O (R03026, EC 4.2.1.150, 4.2.1.17). Catalysed by enoyl-CoA hydratase: L1F31_06205; short-chain-enoyl-CoA hydratase: L1F31_00880; 3-hydroxyacyl-CoA dehydrogenase / enoyl-CoA hydratase / 3-hydroxybutyryl-CoA epimerase: L1F31_05150.
- (S)-2-Methylbutanoyl-CoA <=> 2-Methylbut-2-enoyl-CoA. (S)-2-Methylbutanoyl-CoA + Acceptor <=> 2-Methylbut-2-enoyl-CoA + Reduced acceptor (R03172, EC 1.3.8.5, 1.3.8.7). Catalysed by acyl-CoA dehydrogenase: L1F31_06665, L1F31_11920; short-chain 2-methylacyl-CoA dehydrogenase: L1F31_05175.
- Links (S)-2-Methylbutanoyl-CoA and CoA. (S)-2-Methylbutanoyl-CoA + Enzyme N6-(dihydrolipoyl)lysine <=> CoA + [Dihydrolipoyllysine-residue (2-methylpropanoyl)transferase] S-(2-methylbutanoyl)dihydrolipoyllysine (R03174, EC 2.3.1.168). Catalysed by 2-oxoisovalerate dehydrogenase E2 component (dihydrolipoyl transacylase): L1F31_00565, L1F31_17625.
- 5-Phosphoribosylamine <=> 5'-Phosphoribosylglycinamide. ATP + 5-Phosphoribosylamine + Glycine <=> ADP + Orthophosphate + 5'-Phosphoribosylglycinamide (R04144, EC 6.3.4.13). Catalysed by phosphoribosylamine---glycine ligase: purD (L1F31_03785).
- 5'-Phosphoribosylglycinamide <=> 5'-Phosphoribosyl-N-formylglycinamide. 10-Formyltetrahydrofolate + 5'-Phosphoribosylglycinamide <=> Tetrahydrofolate + 5'-Phosphoribosyl-N-formylglycinamide (R04325, EC 2.1.2.2). Catalysed by phosphoribosylglycinamide formyltransferase 1: purN (L1F31_06340).
- 5'-Phosphoribosyl-N-formylglycinamide <=> 2-(Formamido)-N1-(5'-phosphoribosyl)acetamidine. ATP + 5'-Phosphoribosyl-N-formylglycinamide + L-Glutamine + H2O <=> ADP + Orthophosphate + 2-(Formamido)-N1-(5'-phosphoribosyl)acetamidine + L-Glutamate (R04463, EC 6.3.5.3). Catalysed by phosphoribosylformylglycinamidine synthase subunit PurS: purS (L1F31_03745); phosphoribosylformylglycinamidine synthase subunit PurQ / glutaminase: purQ; phosphoribosylformylglycinamidine synthase subunit PurL: purL (L1F31_03650).
- 2-(Formamido)-N1-(5'-phosphoribosyl)acetamidine <=> Aminoimidazole ribotide. ATP + 2-(Formamido)-N1-(5'-phosphoribosyl)acetamidine <=> ADP + Orthophosphate + Aminoimidazole ribotide (R04208, EC 6.3.3.1). Catalysed by phosphoribosylformylglycinamidine cyclo-ligase: purM (L1F31_03825).
- Aminoimidazole ribotide <=> 5-Carboxyamino-1-(5-phospho-D-ribosyl)imidazole. ATP + Aminoimidazole ribotide + HCO3- <=> ADP + Orthophosphate + 5-Carboxyamino-1-(5-phospho-D-ribosyl)imidazole (R07404, EC 6.3.4.18). Catalysed by 5-(carboxyamino)imidazole ribonucleotide synthase: L1F31_07095.
- 5-Carboxyamino-1-(5-phospho-D-ribosyl)imidazole <=> 1-(5-Phospho-D-ribosyl)-5-amino-4-imidazolecarboxylate (R07405, EC 5.4.99.18). Catalysed by 5-(carboxyamino)imidazole ribonucleotide mutase: purE (L1F31_07100).
- 1-(5'-Phosphoribosyl)-5-amino-4-(N-succinocarboxamide)-imidazole <=> 1-(5'-Phosphoribosyl)-5-amino-4-imidazolecarboxamide. 1-(5'-Phosphoribosyl)-5-amino-4-(N-succinocarboxamide)-imidazole <=> Fumarate + 1-(5'-Phosphoribosyl)-5-amino-4-imidazolecarboxamide (R04559, EC 4.3.2.2). Catalysed by adenylosuccinate lyase: purB (L1F31_17655).
- 1-(5'-Phosphoribosyl)-5-amino-4-imidazolecarboxamide <=> 1-(5'-Phosphoribosyl)-5-formamido-4-imidazolecarboxamide. 10-Formyltetrahydrofolate + 1-(5'-Phosphoribosyl)-5-amino-4-imidazolecarboxamide <=> Tetrahydrofolate + 1-(5'-Phosphoribosyl)-5-formamido-4-imidazolecarboxamide (R04560, EC 2.1.2.3). Catalysed by phosphoribosylaminoimidazolecarboxamide formyltransferase / IMP cyclohydrolase: purH.
- (2S,3S)-3-Hydroxy-2-methylbutanoyl-CoA <=> 2-Methylacetoacetyl-CoA. (2S,3S)-3-Hydroxy-2-methylbutanoyl-CoA + NAD+ <=> 2-Methylacetoacetyl-CoA + NADH + H+ (R04203, EC 1.1.1.35). Catalysed by 3-hydroxyacyl-CoA dehydrogenase / enoyl-CoA hydratase / 3-hydroxybutyryl-CoA epimerase: L1F31_05150.
- (2S,3S)-3-Hydroxy-2-methylbutanoyl-CoA <=> 2-Methylbut-2-enoyl-CoA. (2S,3S)-3-Hydroxy-2-methylbutanoyl-CoA <=> 2-Methylbut-2-enoyl-CoA + H2O (R04204, EC 4.2.1.17). Catalysed by enoyl-CoA hydratase: L1F31_06205; 3-hydroxyacyl-CoA dehydrogenase / enoyl-CoA hydratase / 3-hydroxybutyryl-CoA epimerase: L1F31_05150.
- 2-Octaprenyl-6-methoxy-1,4-benzoquinone <=> 2-Octaprenyl-3-methyl-6-methoxy-1,4-benzoquinone. 2-Octaprenyl-6-methoxy-1,4-benzoquinone + S-Adenosyl-L-methionine <=> 2-Octaprenyl-3-methyl-6-methoxy-1,4-benzoquinone + S-Adenosyl-L-homocysteine (R04990). Catalysed by demethylmenaquinone methyltransferase / 2-methoxy-6-polyprenyl-1,4-benzoquinol methylase: L1F31_05660.
- meso-2,3-Butanediol <=> (S)-Acetoin. meso-2,3-Butanediol + NAD+ <=> (S)-Acetoin + NADH + H+ (R10504, EC 1.1.1.-). Catalysed by (R,R)-butanediol dehydrogenase / meso-butanediol dehydrogenase / diacetyl reductase: L1F31_01690, L1F31_06720.
- Very-long-chain acyl-CoA <=> Very-long-chain alpha-carboxyacyl-CoA. ATP + Very-long-chain acyl-CoA + HCO3- <=> ADP + Orthophosphate + Very-long-chain alpha-carboxyacyl-CoA (R13256, EC 6.4.1.-). Catalysed by acetyl-CoA/propionyl-CoA/long-chain acyl-CoA carboxylase, biotin carboxylase, biotin carboxyl carrier protein: L1F31_07350, L1F31_12915; propionyl-CoA/long-chain acyl-CoA carboxylase carboxyl transferase subunit: L1F31_07055.
- Links Very-long-chain acyl-[acyl-carrier protein] and Very-long-chain trans-2-enoyl-[acyl-carrier protein]. Very-long-chain acyl-[acyl-carrier protein] + NAD+ <=> Very-long-chain trans-2-enoyl-[acyl-carrier protein] + NADH + H+ (R13265, EC 1.3.1.118). Catalysed by meromycolic acid enoyl-[acyl-carrier protein] reductase: fabI.
- UDP-glucose <=> D-Glucose 1-phosphate. UTP + D-Glucose 1-phosphate <=> Diphosphate + UDP-glucose (R00289, EC 2.7.7.9). Catalysed by UTP--glucose-1-phosphate uridylyltransferase: galU (L1F31_03045), galU (L1F31_15070).
- D-Fructose <=> D-Fructose 6-phosphate. ATP + D-Fructose <=> ADP + D-Fructose 6-phosphate (R00760, EC 2.7.1.4). Catalysed by fructokinase: L1F31_07575.
- UDP-glucose <=> alpha,alpha'-Trehalose 6-phosphate. UDP-glucose + alpha-D-Glucose 6-phosphate <=> UDP + alpha,alpha'-Trehalose 6-phosphate (R02737, EC 2.4.1.15). Catalysed by trehalose 6-phosphate synthase: L1F31_15370.
- alpha,alpha'-Trehalose 6-phosphate <=> alpha,alpha-Trehalose. alpha,alpha'-Trehalose 6-phosphate + H2O <=> alpha,alpha-Trehalose + Orthophosphate (R02778, EC 3.1.3.12). Catalysed by trehalose 6-phosphate phosphatase: L1F31_15375.
- (S)-3-Methyl-2-oxopentanoic acid + Enzyme N6-(lipoyl)lysine <=> [Dihydrolipoyllysine-residue (2-methylpropanoyl)transferase] S-(2-methylbutanoyl)dihydrolipoyllysine + CO2 (R04225, EC 1.2.4.4). Catalysed by 2-oxoisovalerate dehydrogenase E1 component subunit alpha: pdhA (L1F31_00575), pdhA (L1F31_17635); 2-oxoisovalerate dehydrogenase E1 component subunit beta: L1F31_00570, L1F31_17630.
- Prephytoene diphosphate <=> all-trans-Phytoene + Diphosphate (R07270, EC 2.5.1.32). Catalysed by 15-cis-phytoene synthase: L1F31_14560.
- Enzyme N6-(dihydrolipoyl)lysine + NAD+ <=> Enzyme N6-(lipoyl)lysine + NADH + H+ (R07618, EC 1.8.1.4). Catalysed by dihydrolipoyl dehydrogenase: lpdA.
- Long-chain acyl-[acyl-carrier protein] + NAD+ <=> Long-chain trans-2-enoyl-[acyl-carrier protein] + NADH + H+ (R13261, EC 1.3.1.118). Catalysed by meromycolic acid enoyl-[acyl-carrier protein] reductase: fabI.

Other genes on the map:
- L1F31_16280: C45 family peptidase [K19200]

Modules complete in this genome:
- Valine/isoleucine biosynthesis, pyruvate => valine / 2-oxobutanoate => isoleucine (M00019)
- Cysteine biosynthesis, serine => cysteine (M00021)
- C10-C20 isoprenoid biosynthesis, bacteria (M00364)
- C10-C20 isoprenoid biosynthesis, archaea (M00365)
- Histidine biosynthesis, PRPP => histidine (M00026)
- Threonine biosynthesis, aspartate => homoserine => threonine (M00018)
- C5 isoprenoid biosynthesis, mevalonate pathway (M00095)
- C5 isoprenoid biosynthesis, non-mevalonate pathway (M00096)
- Leucine biosynthesis, 2-oxoisovalerate => 2-oxoisocaproate (M00432)

Related pathways:
- Glycolysis / Gluconeogenesis; Citrate cycle (TCA cycle); Pentose phosphate pathway; Ascorbate and aldarate metabolism; Ubiquinone and other terpenoid-quinone biosynthesis; Arginine biosynthesis; Purine metabolism; Alanine, aspartate and glutamate metabolism; Glycine, serine and threonine metabolism; Monobactam biosynthesis; Cysteine and methionine metabolism; Valine, leucine and isoleucine degradation; Valine, leucine and isoleucine biosynthesis; Lysine biosynthesis; Penicillin and cephalosporin biosynthesis; Carbapenem biosynthesis; Histidine metabolism; Tryptophan metabolism; Phenylalanine, tyrosine and tryptophan biosynthesis; Novobiocin biosynthesis; Cyanoamino acid metabolism; Starch and sucrose metabolism; Streptomycin biosynthesis; Glycerophospholipid metabolism; alpha-Linolenic acid metabolism; Glyoxylate and dicarboxylate metabolism; Butanoate metabolism; Riboflavin metabolism; Pantothenate and CoA biosynthesis; Porphyrin metabolism; Terpenoid backbone biosynthesis; Carotenoid biosynthesis; Biosynthesis of various antibiotics; Biosynthesis of various plant secondary metabolites; Biosynthesis of type II polyketide products
